One subsystem of Path2Models BMID000000142755, a genome-scale metabolic model of Mannheimia haemolytica USDA-ARS-USMARC-183: 22 reactions and 21 genes.
The model assigns no subsystems; reactions are grouped by the KEGG pathway of their KEGG reaction, so a group may be only a fragment of its pathway. Arrows are two-way because the pipeline did not curate directions.

1. D-fructose-1,6-bisphosphate D-glyceraldehyde-3-phosphate-lyase (glycerone-phosphate-forming), EC 4.1.2.13
   D-fructofuranose 1,6-bisphosphate(4-) <-> D-glyceraldehyde 3-phosphate + glycerone phosphate  (intracellular)
   Genes: D650_7620

2. 2-dehydro-3-deoxy-D-gluconate-6-phosphate D-glyceraldehyde-3-phosphate-lyase, EC 4.1.2.-, 4.1.2.14
   pyruvate + D-glyceraldehyde 3-phosphate <-> 2-dehydro-3-deoxy-6-phosphonato-D-gluconate(3-)  (intracellular)
   Genes: D650_1060

3. ATP:2-dehydro-3-deoxy-D-gluconate 6-phosphotransferase, EC 2.7.1.45
   H(+) + 2-dehydro-3-deoxy-6-phosphonato-D-gluconate(3-) + ADP <-> ATP + 2-dehydro-3-deoxy-D-gluconate  (intracellular)
   Genes: D650_1070

4. 2-deoxy-D-ribose-5-phosphate acetaldehyde-lyase (D-glyceraldehyde-3-phosphate-forming), EC 4.1.2.4
   D-glyceraldehyde 3-phosphate + acetaldehyde <-> 2-deoxy-D-ribofuranose 5-phosphate(2-)  (intracellular)
   Genes: D650_8140

5. R02750, EC 2.7.1.15
   H(+) + 2-deoxy-D-ribofuranose 5-phosphate(2-) + ADP <-> ATP + Deoxyribose  (intracellular)
   Genes: D650_23270

6. Sedoheptulose-7-phosphate:D-glyceraldehyde-3-phosphate glycolaldehyde transferase, EC 2.2.1.1
   sedoheptulose 7-phosphate(2-) + D-glyceraldehyde 3-phosphate <-> D-xylulose 5-phosphate(2-) + D-ribose 5-phosphate  (intracellular)
   Genes: D650_19590

7. ATP:D-ribose-5-phosphate diphosphotransferase, EC 2.7.6.1
   H(+) + AMP + 5-phosphoribosyl diphosphate <-> ATP + D-ribose 5-phosphate  (intracellular)
   Genes: D650_16020

8. ATP:D-ribose 5-phosphotransferase, EC 2.7.1.15
   H(+) + ADP + D-ribose 5-phosphate <-> ATP + beta-D-ribose  (intracellular)
   Genes: D650_23270

9. D-ribose-5-phosphate aldose-ketose-isomerase, EC 5.3.1.20, 5.3.1.6
   D-ribulose 5-phosphate(2-) <-> D-ribose 5-phosphate  (intracellular)
   Genes: D650_23620

10. D-Ribulose-5-phosphate 3-epimerase, EC 5.1.3.1
   D-xylulose 5-phosphate(2-) <-> D-ribulose 5-phosphate(2-)  (intracellular)
   Genes: D650_3980

11. 6-phospho-D-gluconate:NADP+ 2-oxidoreductase (decarboxylating), EC 1.1.1.-, 1.1.1.44
   CO(2) + D-ribulose 5-phosphate(2-) + NADPH <-> 6-phosphonatooxy-D-gluconate + NADP(+)  (intracellular)
   Genes: D650_4800

12. 6-Phospho-D-glucono-1,5-lactone lactonohydrolase, EC 3.1.1.31
   H2O + 6-O-phosphono-D-glucono-1,5-lactone <-> H(+) + 6-phosphonatooxy-D-gluconate  (intracellular)
   Genes: D650_4770

13. ATP:D-Gluconate 6-phosphotransferase, EC 2.7.1.12
   H(+) + 6-phosphonatooxy-D-gluconate + ADP <-> ATP + D-gluconate  (intracellular)
   Genes: D650_25850

14. D-Glucono-1,5-lactone lactonohydrolase, EC 3.1.1.17
   H2O + D-glucono-1,5-lactone <-> H(+) + D-gluconate  (intracellular)
   Genes: D650_460

15. D-glucose-6-phosphate:NADP+ 1-oxidoreductase, EC 1.1.1.49
   H(+) + 6-O-phosphono-D-glucono-1,5-lactone + NADPH <-> NADP(+) + beta-D-glucose 6-phosphate(2-)  (intracellular)
   Genes: D650_4760

16. alpha-D-Glucose 6-phosphate ketol-isomerase, EC 5.1.3.15, 5.3.1.9
   alpha-D-glucose 6-phosphate(2-) <-> beta-D-glucose 6-phosphate(2-)  (intracellular)
   Genes: D650_7850 or D650_18760 or D650_24100

17. D-Fructose 6-phosphate:D-glyceraldehyde-3-phosphate glycolaldehyde transferase, EC 2.2.1.1
   D-xylulose 5-phosphate(2-) + D-erythrose 4-phosphate(2-) <-> D-glyceraldehyde 3-phosphate + beta-D-fructofuranose 6-phosphate(2-)  (intracellular)
   Genes: D650_19590

18. sedoheptulose-7-phosphate:D-glyceraldehyde-3-phosphate glyceronetransferase, EC 2.2.1.2
   D-erythrose 4-phosphate(2-) + beta-D-fructofuranose 6-phosphate(2-) <-> sedoheptulose 7-phosphate(2-) + D-glyceraldehyde 3-phosphate  (intracellular)
   Genes: D650_2840

19. ATP:D-fructose-6-phosphate 1-phosphotransferase, EC 2.7.1.11
   H(+) + D-fructofuranose 1,6-bisphosphate(4-) + ADP <-> ATP + beta-D-fructofuranose 6-phosphate(2-)  (intracellular)
   Genes: D650_9210 or D650_11030 or D650_24110

20. D-Fructose-1,6-bisphosphate 1-phosphohydrolase, EC 3.1.3.11
   H2O + D-fructofuranose 1,6-bisphosphate(4-) <-> beta-D-fructofuranose 6-phosphate(2-) + phosphate  (intracellular)
   Genes: D650_11030 or D650_24110 or D650_9210

21. alpha-D-Glucose 6-phosphate ketol-isomerase, EC 5.3.1.9
   beta-D-fructofuranose 6-phosphate(2-) <-> alpha-D-glucose 6-phosphate(2-)  (intracellular)
   Genes: D650_7850

22. ADP:D-fructose-6-phosphate 1-phosphotransferase, EC 2.7.1.146
   H(+) + AMP + D-fructofuranose 1,6-bisphosphate(4-) <-> ADP + beta-D-fructofuranose 6-phosphate(2-)  (intracellular)
   Genes: D650_11030 or D650_24110 or D650_9210

Subsystem: Pentose phosphate pathway